A KEGG organism pathway
Organism: Saccharolobus islandicus M.16.27 (Prokaryotes > Archaea > Thermoproteota > Saccharolobus)
Derived from the reference map by orthology, which does not show that the pathway is active here.

## Reactions
  trans-Cinnamate => cis-3-(3-Carboxyethenyl)-3,5-cyclohexadiene-1,2-diol. trans-Cinnamate + Oxygen + NADH + H+ <=> cis-3-(3-Carboxyethenyl)-3,5-cyclohexadiene-1,2-diol + NAD+ (R06783, EC 1.14.12.19). Catalysed by 3-phenylpropionate/trans-cinnamate dioxygenase ferredoxin reductase component: M1627_0334.
  2-Oxo-2,3-dihydrofuran-5-acetate => 3-Oxoadipate. 2-Oxo-2,3-dihydrofuran-5-acetate + H2O <=> 3-Oxoadipate (R02991, EC 3.1.1.24). Catalysed by 3-oxoadipate enol-lactonase: M1627_2100.
  2-Carboxy-2,5-dihydro-5-oxofuran-2-acetate => 2-Oxo-2,3-dihydrofuran-5-acetate. 2-Carboxy-2,5-dihydro-5-oxofuran-2-acetate <=> 2-Oxo-2,3-dihydrofuran-5-acetate + CO2 (R03470, EC 4.1.1.44). Catalysed by 4-carboxymuconolactone decarboxylase: M1627_2504.
  Phenol => 4-Hydroxybenzoate. 4-Hydroxybenzoate <=> Phenol + CO2 (R01238, EC 4.1.1.61). Catalysed by flavin prenyltransferase: M1627_1784.
  4-Hydroxyphenylacetate => 3,4-Dihydroxyphenylacetate. 4-Hydroxyphenylacetate + Oxygen + NADH + H+ <=> 3,4-Dihydroxyphenylacetate + NAD+ + H2O (R02698, EC 1.14.14.9). Catalysed by 4-hydroxyphenylacetate 3-monooxygenase: M1627_0691.
  2-Chloromaleylacetate => 2-Maleylacetate. 2-Chloromaleylacetate + NADH <=> 2-Maleylacetate + NAD+ + Cl- (R05355, EC 1.3.1.32). Catalysed by maleylacetate reductase: M1627_0282.
  Phenylpropanoate => cis-3-(Carboxy-ethyl)-3,5-cyclo-hexadiene-1,2-diol. Phenylpropanoate + Oxygen + NADH + H+ <=> cis-3-(Carboxy-ethyl)-3,5-cyclo-hexadiene-1,2-diol + NAD+ (R06782, EC 1.14.12.19). Catalysed by 3-phenylpropionate/trans-cinnamate dioxygenase ferredoxin reductase component: M1627_0334.
  1-Hydroxymethylnaphthalene => 1-Naphthaldehyde. 1-Hydroxymethylnaphthalene + NAD+ <=> 1-Naphthaldehyde + NADH + H+ (R06917, EC 1.1.1.1). Catalysed by alcohol dehydrogenase, propanol-preferring: M1627_0291, M1627_0408, M1627_0913.
  (2-Naphthyl)methanol => 2-Naphthaldehyde. (2-Naphthyl)methanol + NAD+ <=> 2-Naphthaldehyde + NADH + H+ (R06927, EC 1.1.1.1). Catalysed by alcohol dehydrogenase, propanol-preferring: M1627_0291, M1627_0408, M1627_0913.
  2-Bromomaleylacetate => 2-Maleylacetate. 2-Bromomaleylacetate + NADH + H+ <=> 2-Maleylacetate + NAD+ + Bromide (R07781, EC 1.3.1.32). Catalysed by maleylacetate reductase: M1627_0282.

This pathway is Degradation of aromatic compounds - Saccharolobus islandicus M.16.27.
KEGG pathway sim01220
Class: Pathway map
